One subsystem of AGORA2 Oligella urethralis DNF00040, a genome-scale metabolic model of Oligella urethralis DNF00040, version 2.01: 20 reactions and 20 genes.
Reactions are grouped by the subsystem they have in other AGORA2 strains.

reaction | equation | compartment | EC | gene rule | PMID
alcohol dehydrogenase (ethanol) | Ethanol + Nicotinamide adenine dinucleotide ⇌ Acetaldehyde + proton + Nicotinamide adenine dinucleotide - reduced | cytoplasm | 1.1.1.1, 1.1.1.71 | HMPREF2130_RS07650 | -
Aldehyde Dehydrogenase (Acetaldehyde, NAD) | Acetaldehyde + Water + Nicotinamide adenine dinucleotide → Acetate + 2 proton + Nicotinamide adenine dinucleotide - reduced | cytoplasm | 1.2.1.3, 1.2.1.5 | HMPREF2130_RS03620 | -
Acetyl Coenzyme A Synthetase | Acetate + ATP + Coenzyme A → Acetyl-CoA + AMP + Diphosphate | cytoplasm | 6.2.1.1 | HMPREF2130_RS09835 | -
pyruvate dehydrogenase (dihydrolipoamide) reversible | S-Acetyldihydrolipoamide + Coenzyme A ⇌ Acetyl-CoA + dihydrolipoamide | cytoplasm | 2.3.1.12 | HMPREF2130_RS00635 | -
pyruvate dehydrogenase (dihydrolipoamide dehydrogenase) | dihydrolipoamide + Nicotinamide adenine dinucleotide → proton + lipoamide + Nicotinamide adenine dinucleotide - reduced | cytoplasm | 1.8.1.4 | HMPREF2130_RS02850 or HMPREF2130_RS05015 or HMPREF2130_RS00630 | -
Enolase | D-Glycerate 2-phosphate ⇌ Water + Phosphoenolpyruvate | cytoplasm | 4.2.1.11 | HMPREF2130_RS01170 | -
Pyruvate Kinase | ADP + proton + Phosphoenolpyruvate → ATP + Pyruvate | cytoplasm | 2.7.1.40 | - | -
L-Lactate Dehydrogenase | L-lactate + Nicotinamide adenine dinucleotide ⇌ proton + Nicotinamide adenine dinucleotide - reduced + Pyruvate | cytoplasm | 1.1.1.27 | HMPREF2130_RS00785 or HMPREF2130_RS07220 or HMPREF2130_RS02660 | -
phosphoenolpyruvate synthase | ATP + Water + Pyruvate → AMP + 2 proton + Phosphoenolpyruvate + hydrogenphosphate | cytoplasm | 2.7.9.2 | HMPREF2130_RS07835 | -
Fructose-Bisphosphate Aldolase | D-Fructose 1,6-bisphosphate ⇌ Dihydroxyacetone phosphate + Glyceraldehyde 3-phosphate | cytoplasm | 4.1.2.13 | HMPREF2130_RS05530 | -
Triose-Phosphate Isomerase | Dihydroxyacetone phosphate ⇌ Glyceraldehyde 3-phosphate | cytoplasm | 5.3.1.1 | HMPREF2130_RS04650 | -
Glyceraldehyde-3-Phosphate Dehydrogenase | Glyceraldehyde 3-phosphate + Nicotinamide adenine dinucleotide + hydrogenphosphate ⇌ 3-Phospho-D-glyceroyl phosphate + proton + Nicotinamide adenine dinucleotide - reduced | cytoplasm | 1.2.1.12, 1.2.1.59 | HMPREF2130_RS01775 | -
Phosphoglycerate Kinase | 3-Phospho-D-glycerate + ATP ⇌ 3-Phospho-D-glyceroyl phosphate + ADP | cytoplasm | 2.7.2.3 | HMPREF2130_RS01780 | -
Fructose-Bisphosphatase | D-Fructose 1,6-bisphosphate + Water → D-Fructose 6-phosphate + hydrogenphosphate | cytoplasm | 3.1.3.11 | HMPREF2130_RS04240 | -
beta-D-Glucose 6-phosphate ketol-isomerase | beta-D-glucose 6-phosphate ⇌ D-Fructose 6-phosphate | cytoplasm | 5.3.1.9 | HMPREF2130_RS00310 | -
Glucose-6-Phosphate Isomerase | D-Glucose 6-phosphate ⇌ D-Fructose 6-phosphate | cytoplasm | 5.3.1.9 | HMPREF2130_RS00310 | -
Phosphoglycerate Mutase | D-Glycerate 2-phosphate ⇌ 3-Phospho-D-glycerate | cytoplasm | 5.4.2.1, 5.4.2.11, 5.4.2.12 | HMPREF2130_RS05255 | -
Phosphoglucomutase | D-Glucose 1-phosphate ⇌ D-Glucose 6-phosphate | cytoplasm | 5.4.2.2, 5.4.2.5, 5.4.2.8 | HMPREF2130_RS03150 | -
alpha-D-Glucose 6-phosphate ketol-isomerase | D-Glucose 6-phosphate ⇌ beta-D-glucose 6-phosphate | cytoplasm | 5.3.1.9 | HMPREF2130_RS00310 | -
D-Glyceraldehyde:NAD+ Oxidoreductase Ec:1.2.1.3 | D-Glyceraldehyde + Water + Nicotinamide adenine dinucleotide ⇌ D-glycerate + 2 proton + Nicotinamide adenine dinucleotide - reduced | cytoplasm | 1.2.1.3 | HMPREF2130_RS03620 | -

Subsystem: Glycolysis/gluconeogenesis